Primary bile acid biosynthesis in Lactobacillus crispatus
Subsystem of Lactobacillus crispatus strain UMNLC1 (Tjmoutinho/Lactobacillus), a genome-scale metabolic model of Lactobacillus crispatus. It holds 6 reactions and 2 genes.
The model file names no subsystems; reactions are grouped by the subsystem or pathway that their identifiers have in BiGG, VMH, KEGG or MetaCyc, so a group may be only a fragment of its pathway.

1. chenodeoxycholoyltaurine amidohydrolase, EC 3.5.1.24, 3.5.1.74
   H2O + Taurochenodeoxycholate ⇌ Taurine + Chenodiol  (cytosol)
   Genes: 47770__SBML_DOTCSBML_DOT__peg_._145

2. Taurocholate amidohydrolase, EC 3.5.1.24
   H2O + Taurocholate ⇌ Taurine + Cholate  (cytosol)
   Genes: 47770__SBML_DOTCSBML_DOT__peg_._145

3. Glycocholate amidohydrolase, EC 3.5.1.24
   H2O + Glycocholate ⇌ Glycine + Cholate  (cytosol)
   Genes: 47770__SBML_DOTCSBML_DOT__peg_._145

4. Glycochenodeoxycholate amidohydrolase, EC 3.5.1.24
   H2O + Glycochenodeoxycholate ⇌ Glycine + Chenodiol  (cytosol)
   Genes: 47770__SBML_DOTCSBML_DOT__peg_._145

5. 3alpha,7alpha,12alpha-trihydroxy-5beta-cholanoyl-CoA:propanoyl-CoA C-acyltransferase, EC 2.3.1.176
   Propionyl-CoA + Choloyl-CoA ⇌ CoA + 3alpha,7alpha,12alpha-Trihydroxy-5beta-24-oxocholestanoyl-CoA  (cytosol)
   Genes: 47770__SBML_DOTCSBML_DOT__peg_._1138

6. Propanoyl-CoA:acetyl-CoA C-acyltransferase, EC 2.3.1.176
   Propionyl-CoA + Chenodeoxycholoyl-CoA ⇌ CoA + 3alpha,7alpha-Dihydroxy-5beta-24-oxocholestanoyl-CoA  (cytosol)
   Genes: 47770__SBML_DOTCSBML_DOT__peg_._1138